Aliivibrio_sp_A31_bc75_testmultiplegenomes (TheMEMOLab/SalmonMicrobialGenomeAtlas_SMGA): One carbon pool by folate
Organism: an organism or community that the file does not name
9 reactions and 7 genes.
The model file names no subsystems; reactions are grouped by the subsystem or pathway that their identifiers have in BiGG, VMH, KEGG or MetaCyc, so a group may be only a fragment of its pathway.

- NADP+ + 5,6,7,8-Tetrahydrofolate ⇌ H+ + NADPH + 7,8-Dihydrofolate in the cytosol. 5 6 7 8 tetrahydrofolate NADP plus oxidoreductase (EC 1.5.1.3), encoded by Aliivibrio_sp._A31_bc75__testmultiplegenomes.RAST.CDS.1613.
- NADP+ + 7,8-Dihydrofolate ⇌ H+ + NADPH + Folate in the cytosol. dihydrofolate NADP plus oxidoreductase (EC 1.5.1.3), encoded by Aliivibrio_sp._A31_bc75__testmultiplegenomes.RAST.CDS.1613.
- ATP + Formate + 5,6,7,8-Tetrahydrofolate → ADP + Phosphate + 10-Formyltetrahydrofolate in the cytosol. Formate tetrahydrofolate ligase ADP forming (EC 6.3.4.3), encoded by Aliivibrio_sp._A31_bc75__testmultiplegenomes.RAST.CDS.2665.
- H2O + 5,10-Methenyltetrahydrofolate ⇌ H+ + 10-Formyltetrahydrofolate in the cytosol. 5 10 Methenyltetrahydrofolate 5 hydrolase decyclizing (EC 3.5.4.9), encoded by Aliivibrio_sp._A31_bc75__testmultiplegenomes.RAST.CDS.2691.
- NADP+ + 5-Methyltetrahydrofolate ⇌ H+ + NADPH + 5,10-Methylenetetrahydrofolate in the cytosol. 5 methyltetrahydrofolate NADP plus oxidoreductase (EC 1.5.1.20), encoded by Aliivibrio_sp._A31_bc75__testmultiplegenomes.RAST.CDS.2149.
- NADP+ + 5,10-Methylenetetrahydrofolate ⇌ NADPH + 5,10-Methenyltetrahydrofolate in the cytosol. 5 10 methylenetetrahydrofolate NADP plus oxidoreductase (EC 1.5.1.5), encoded by Aliivibrio_sp._A31_bc75__testmultiplegenomes.RAST.CDS.2691.
- H2O + 5,10-Methenyltetrahydrofolate ⇌ H+ + 5-Formyltetrahydrofolate in the cytosol. S Aminomethyldihydrolipoylprotein 6S tetrahydrofolate aminomethyltransferase ammonia forming (EC 2.1.2.10), encoded by Aliivibrio_sp._A31_bc75__testmultiplegenomes.RAST.CDS.1179.
- ATP + 5-Formyltetrahydrofolate → ADP + Phosphate + 5,10-Methenyltetrahydrofolate in the cytosol. 5 Formyltetrahydrofolate cyclo ligase ADP forming (EC 6.3.3.2), encoded by Aliivibrio_sp._A31_bc75__testmultiplegenomes.RAST.CDS.2377.
- 2 H+ + 5,6,7,8-Tetrahydrofolate + N2-Formyl-N1-(5-phospho-D-ribosyl)glycinamide ⇌ H2O + 5,10-Methenyltetrahydrofolate + N1-(5-Phospho-D-ribosyl)glycinamide in the cytosol. R04326 (EC 2.1.2.2), encoded by Aliivibrio_sp._A31_bc75__testmultiplegenomes.RAST.CDS.2518.